One subsystem of Model Exported from COBRA Toolbox (emilpaulitz/PCM), a genome-scale metabolic model of an organism or community that the file does not name: 5 reactions and 1 gene.

reaction | equation | compartment | EC | gene rule | PMID
ATP:GDP phosphotransferase | Adenosine 5-triphosphate + Guanosine diphosphate → Adenosine 5-diphosphate + Guanosine triphosphate | chloroplast | 2.7.4.6 | ATAre_6_5G61300 | -
ATP:GMP phosphotransferase (reversible) | Adenosine 5-diphosphate + 2 H+, proton + Guanosine diphosphate → Adenosine 5-triphosphate + GMP | chloroplast | - | - | -
ATP:GMP phosphotransferase | Adenosine 5-triphosphate + GMP → Adenosine 5-diphosphate + 2 H+, proton + Guanosine diphosphate | chloroplast | - | - | -
IMP:NAD+ oxidoreductase | H2O, water + H+, proton + Inosine 5-Monophosphate + Nicotinamide adenine dinucleotide → Nicotinamide adenine dinucleotide - reduced + Xanthosine 5'-phosphate | chloroplast | - | - | -
IMP:NAD+ oxidoreductase (reversible) | Nicotinamide adenine dinucleotide - reduced + Xanthosine 5'-phosphate → H2O, water + H+, proton + Inosine 5-Monophosphate + Nicotinamide adenine dinucleotide | chloroplast | - | - | -

Subsystem: MetaCyc:guanosine ribonucleotides de novo biosynthesis